One subsystem of reconA (resendislab/Modeling_Heterogeneity_Cancer_Metabolism_MICOM), a genome-scale metabolic model of Homo sapiens: 8 reactions and 5 genes.

1. adenylosuccinate lyase, EC 4.3.2.2
   SAICAR(4-) -> fumarate(2-) + 5-amino-1-(5-phospho-D-ribosyl)imidazole-4-carboxamide(2-)  (cytoplasm)
   Genes: ADSL [HGNC:291]
   Evidence: PMID 1302001, 2004782

2. phosphoribosylaminoimidazolecarboxamide formyltransferase, EC 2.1.2.3
   10-formyltetrahydrofolate(2-) + 5-amino-1-(5-phospho-D-ribosyl)imidazole-4-carboxamide(2-) <-> 5-formamido-1-(5-phospho-D-ribosyl)imidazole-4-carboxamide(2-) + (6S)-5,6,7,8-tetrahydrofolate(2-)  (cytoplasm)
   Genes: ATIC [HGNC:794]
   Evidence: PMID 11948179, 14966129, 9378707

3. IMP cyclohydrolase, EC 3.5.4.10
   water + IMP(2-) <-> 5-formamido-1-(5-phospho-D-ribosyl)imidazole-4-carboxamide(2-)  (cytoplasm)
   Genes: ATIC [HGNC:794]
   Evidence: PMID 11948179, 14966129, 9378707

4. phosphoribosylglycinamide formyltransferase, EC 2.1.2.2
   10-formyltetrahydrofolate(2-) + N(1)-(5-phospho-D-ribosyl)glycinamide(1-) <-> proton + (6S)-5,6,7,8-tetrahydrofolate(2-) + N(2)-formyl-N(1)-(5-phospho-D-ribosyl)glycinamide(2-)  (cytoplasm)
   Genes: GART [HGNC:4163]
   Evidence: PMID 12450384, 2183217, 9328467, 9473452

5. phosphoribosylformylglycinamidine synthase, EC 6.3.5.3
   water + ATP(4-) + L-glutamine + N(2)-formyl-N(1)-(5-phospho-D-ribosyl)glycinamide(2-) -> ADP(3-) + proton + hydrogenphosphate + L-glutamate(1-) + 2-formamido-N(1)-(5-O-phosphonato-D-ribosyl)acetamidine  (cytoplasm)
   Genes: PFAS [HGNC:8863]

6. phosphoribosylglycinamide synthase, EC 6.3.4.13
   ATP(4-) + glycine + 5-phospho-beta-D-ribosylaminium(1-) <-> ADP(3-) + proton + hydrogenphosphate + N(1)-(5-phospho-D-ribosyl)glycinamide(1-)  (cytoplasm)
   Genes: GART [HGNC:4163]

7. 2-(Formamido)-N1-(5-phosphoribosyl)acetamidine cyclo-ligase (ADP-forming) Purine metabolism EC:6.3.3.1
   ATP(4-) + 2-formamido-N(1)-(5-O-phosphonato-D-ribosyl)acetamidine <-> ADP(3-) + 2 proton + hydrogenphosphate + 5-amino-1-(5-phosphonato-D-ribosyl)imidazol-3-ium  (cytoplasm)
   Genes: GART [HGNC:4163]
   Evidence: PMID 4084560

8. glutamine phosphoribosyldiphosphate amidotransferase, EC 2.4.2.14
   water + 5-O-phosphonato-alpha-D-ribofuranosyl diphosphate(5-) + L-glutamine -> L-glutamate(1-) + diphosphate(3-) + 5-phospho-beta-D-ribosylaminium(1-)  (cytoplasm)
   Genes: PPAT [HGNC:9238]
   Evidence: PMID 8106516, 8380692, 9108165

Genes: ADSL, ATIC, GART, PPAT, PFAS

Subsystem: Purine synthesis